S69_minglc_871_04-11-2021 (andreas-wagner-uzh/community-assembly-2022): Butanoate metabolism
Organism: an organism or community that the file does not name
3 reactions.
The model file names no subsystems; reactions are grouped by the subsystem or pathway that their identifiers have in BiGG, VMH, KEGG or MetaCyc, so a group may be only a fragment of its pathway.

- NAD + (S,S)-2,3-Butanediol <-> NADH + H+ + ACTN in the cytosol. (S,S)-Butane-2,3-diol:NAD+ oxidoreductase, no gene assigned.
- ATP + CoA + acac -> PPi + AMP + aacoa in the cytosol. Acetoacetate:CoA ligase (AMP-forming), no gene assigned.
- ATP + CoA + but -> PPi + AMP + btcoa in the cytosol. Butanoate:CoA ligase (AMP-forming), no gene assigned.